Fatty acid elongation (odd-chain) in Homo sapiens
Subsystem of ecModel_batch (SysBioChalmers/EnzymeConstrained_humanModels), a genome-scale metabolic model of Homo sapiens. It holds 42 reactions and 12 genes.

reaction | equation | compartment | EC | gene rule | PMID
arm_HMR_2259: (arm) | H+ + heptadecanoyl-CoA + malonyl-CoA -> pmet_HMR_2259 | cytosol | - | ELOVL5 or ELOVL1 or ELOVL7 or ELOVL6 or ELOVL2 | -
HMR_2259No1: (No1) | 0.00010288 prot_Q9NYP7 [extracellular] + pmet_HMR_2259 [cytosol] -> 3-oxononadecanoyl-CoA [cytosol] + CO2 [cytosol] + CoA [cytosol] | several | - | ELOVL5 | -
HMR_2260No1: (No1) | 3-oxononadecanoyl-CoA [cytosol] + H+ [cytosol] + NADPH [cytosol] + 4.7893e-05 prot_Q53GQ0 [extracellular] -> 3-hydroxynonadecanoyl-CoA [cytosol] + NADP+ [cytosol] | several | - | HSD17B12 | -
arm_HMR_2261: (arm) | 3-hydroxynonadecanoyl-CoA -> pmet_HMR_2261 | cytosol | - | HACD3 or HIGD2A or HACD1 or HACD4 or HACD2 | -
HMR_2261No1: (No1) | 6.6138e-11 prot_Q9P035 [extracellular] + pmet_HMR_2261 [cytosol] -> (2E)-nonadecenoyl-CoA [cytosol] + H2O [cytosol] | several | - | HACD3 | -
HMR_2262No1: (No1) | (2E)-nonadecenoyl-CoA [cytosol] + H+ [cytosol] + NADPH [cytosol] + 0.0016244 prot_Q9NZ01 [extracellular] -> NADP+ [cytosol] + nonadecanoyl-CoA [cytosol] | several | - | TECR | -
arm_HMR_2263: (arm) | H+ + malonyl-CoA + nonadecanoyl-CoA -> pmet_HMR_2263 | cytosol | - | ELOVL5 or ELOVL1 or ELOVL7 or ELOVL6 or ELOVL2 | -
HMR_2263No1: (No1) | 0.00010288 prot_Q9NYP7 [extracellular] + pmet_HMR_2263 [cytosol] -> 3-oxoheneicosanoyl-CoA [cytosol] + CO2 [cytosol] + CoA [cytosol] | several | - | ELOVL5 | -
HMR_2264No1: (No1) | 3-oxoheneicosanoyl-CoA [cytosol] + H+ [cytosol] + NADPH [cytosol] + 4.7893e-05 prot_Q53GQ0 [extracellular] -> 3-hydroxyheneicosanoyl-CoA [cytosol] + NADP+ [cytosol] | several | - | HSD17B12 | -
arm_HMR_2265: (arm) | 3-hydroxyheneicosanoyl-CoA -> pmet_HMR_2265 | cytosol | - | HACD3 or HIGD2A or HACD1 or HACD4 or HACD2 | -
HMR_2265No1: (No1) | 6.6138e-11 prot_Q9P035 [extracellular] + pmet_HMR_2265 [cytosol] -> (2E)-heneicosenoyl-CoA [cytosol] + H2O [cytosol] | several | - | HACD3 | -
HMR_2266No1: (No1) | (2E)-heneicosenoyl-CoA [cytosol] + H+ [cytosol] + NADPH [cytosol] + 0.0016244 prot_Q9NZ01 [extracellular] -> heneicosanoyl-CoA [cytosol] + NADP+ [cytosol] | several | - | TECR | -
arm_HMR_2267: (arm) | H+ + heneicosanoyl-CoA + malonyl-CoA -> pmet_HMR_2267 | cytosol | - | ELOVL5 or ELOVL1 or ELOVL7 or ELOVL6 or ELOVL2 | -
HMR_2267No1: (No1) | 0.00010288 prot_Q9NYP7 [extracellular] + pmet_HMR_2267 [cytosol] -> 3-oxotricosanoyl-CoA [cytosol] + CO2 [cytosol] + CoA [cytosol] | several | - | ELOVL5 | -
HMR_2268No1: (No1) | 3-oxotricosanoyl-CoA [cytosol] + H+ [cytosol] + NADPH [cytosol] + 4.7893e-05 prot_Q53GQ0 [extracellular] -> 3-hydroxytricosanoyl-CoA [cytosol] + NADP+ [cytosol] | several | - | HSD17B12 | -
arm_HMR_2269: (arm) | 3-hydroxytricosanoyl-CoA -> pmet_HMR_2269 | cytosol | - | HACD3 or HIGD2A or HACD1 or HACD4 or HACD2 | -
HMR_2269No1: (No1) | 6.6138e-11 prot_Q9P035 [extracellular] + pmet_HMR_2269 [cytosol] -> (2E)-tricosenoyl-CoA [cytosol] + H2O [cytosol] | several | - | HACD3 | -
HMR_2270No1: (No1) | (2E)-tricosenoyl-CoA [cytosol] + H+ [cytosol] + NADPH [cytosol] + 0.0016244 prot_Q9NZ01 [extracellular] -> NADP+ [cytosol] + tricosanoyl-CoA [cytosol] | several | - | TECR | -
HMR_2269No2: (No2) | 6.6138e-11 prot_Q9BW72 [extracellular] + pmet_HMR_2269 [cytosol] -> (2E)-tricosenoyl-CoA [cytosol] + H2O [cytosol] | several | - | HIGD2A | -
HMR_2269No3: (No3) | 6.6138e-11 prot_B0YJ81 [extracellular] + pmet_HMR_2269 [cytosol] -> (2E)-tricosenoyl-CoA [cytosol] + H2O [cytosol] | several | - | HACD1 | -
HMR_2269No4: (No4) | 6.6138e-11 prot_Q5VWC8 [extracellular] + pmet_HMR_2269 [cytosol] -> (2E)-tricosenoyl-CoA [cytosol] + H2O [cytosol] | several | - | HACD4 | -
HMR_2269No5: (No5) | 6.6138e-11 prot_Q6Y1H2 [extracellular] + pmet_HMR_2269 [cytosol] -> (2E)-tricosenoyl-CoA [cytosol] + H2O [cytosol] | several | - | HACD2 | -
HMR_2267No2: (No2) | 0.00010288 prot_Q9BW60 [extracellular] + pmet_HMR_2267 [cytosol] -> 3-oxotricosanoyl-CoA [cytosol] + CO2 [cytosol] + CoA [cytosol] | several | - | ELOVL1 | -
HMR_2267No3: (No3) | 0.00010288 prot_A1L3X0 [extracellular] + pmet_HMR_2267 [cytosol] -> 3-oxotricosanoyl-CoA [cytosol] + CO2 [cytosol] + CoA [cytosol] | several | - | ELOVL7 | -
HMR_2267No4: (No4) | 0.00010288 prot_Q9H5J4 [extracellular] + pmet_HMR_2267 [cytosol] -> 3-oxotricosanoyl-CoA [cytosol] + CO2 [cytosol] + CoA [cytosol] | several | - | ELOVL6 | -
HMR_2267No5: (No5) | 0.00010288 prot_Q9NXB9 [extracellular] + pmet_HMR_2267 [cytosol] -> 3-oxotricosanoyl-CoA [cytosol] + CO2 [cytosol] + CoA [cytosol] | several | - | ELOVL2 | -
HMR_2265No2: (No2) | 6.6138e-11 prot_Q9BW72 [extracellular] + pmet_HMR_2265 [cytosol] -> (2E)-heneicosenoyl-CoA [cytosol] + H2O [cytosol] | several | - | HIGD2A | -
HMR_2265No3: (No3) | 6.6138e-11 prot_B0YJ81 [extracellular] + pmet_HMR_2265 [cytosol] -> (2E)-heneicosenoyl-CoA [cytosol] + H2O [cytosol] | several | - | HACD1 | -
HMR_2265No4: (No4) | 6.6138e-11 prot_Q5VWC8 [extracellular] + pmet_HMR_2265 [cytosol] -> (2E)-heneicosenoyl-CoA [cytosol] + H2O [cytosol] | several | - | HACD4 | -
HMR_2265No5: (No5) | 6.6138e-11 prot_Q6Y1H2 [extracellular] + pmet_HMR_2265 [cytosol] -> (2E)-heneicosenoyl-CoA [cytosol] + H2O [cytosol] | several | - | HACD2 | -
HMR_2263No2: (No2) | 0.00010288 prot_Q9BW60 [extracellular] + pmet_HMR_2263 [cytosol] -> 3-oxoheneicosanoyl-CoA [cytosol] + CO2 [cytosol] + CoA [cytosol] | several | - | ELOVL1 | -
HMR_2263No3: (No3) | 0.00010288 prot_A1L3X0 [extracellular] + pmet_HMR_2263 [cytosol] -> 3-oxoheneicosanoyl-CoA [cytosol] + CO2 [cytosol] + CoA [cytosol] | several | - | ELOVL7 | -
HMR_2263No4: (No4) | 0.00010288 prot_Q9H5J4 [extracellular] + pmet_HMR_2263 [cytosol] -> 3-oxoheneicosanoyl-CoA [cytosol] + CO2 [cytosol] + CoA [cytosol] | several | - | ELOVL6 | -
HMR_2263No5: (No5) | 0.00010288 prot_Q9NXB9 [extracellular] + pmet_HMR_2263 [cytosol] -> 3-oxoheneicosanoyl-CoA [cytosol] + CO2 [cytosol] + CoA [cytosol] | several | - | ELOVL2 | -
HMR_2261No2: (No2) | 6.6138e-11 prot_Q9BW72 [extracellular] + pmet_HMR_2261 [cytosol] -> (2E)-nonadecenoyl-CoA [cytosol] + H2O [cytosol] | several | - | HIGD2A | -
HMR_2261No3: (No3) | 6.6138e-11 prot_B0YJ81 [extracellular] + pmet_HMR_2261 [cytosol] -> (2E)-nonadecenoyl-CoA [cytosol] + H2O [cytosol] | several | - | HACD1 | -
HMR_2261No4: (No4) | 6.6138e-11 prot_Q5VWC8 [extracellular] + pmet_HMR_2261 [cytosol] -> (2E)-nonadecenoyl-CoA [cytosol] + H2O [cytosol] | several | - | HACD4 | -
HMR_2261No5: (No5) | 6.6138e-11 prot_Q6Y1H2 [extracellular] + pmet_HMR_2261 [cytosol] -> (2E)-nonadecenoyl-CoA [cytosol] + H2O [cytosol] | several | - | HACD2 | -
HMR_2259No2: (No2) | 0.00010288 prot_Q9BW60 [extracellular] + pmet_HMR_2259 [cytosol] -> 3-oxononadecanoyl-CoA [cytosol] + CO2 [cytosol] + CoA [cytosol] | several | - | ELOVL1 | -
HMR_2259No3: (No3) | 0.00010288 prot_A1L3X0 [extracellular] + pmet_HMR_2259 [cytosol] -> 3-oxononadecanoyl-CoA [cytosol] + CO2 [cytosol] + CoA [cytosol] | several | - | ELOVL7 | -
HMR_2259No4: (No4) | 0.00010288 prot_Q9H5J4 [extracellular] + pmet_HMR_2259 [cytosol] -> 3-oxononadecanoyl-CoA [cytosol] + CO2 [cytosol] + CoA [cytosol] | several | - | ELOVL6 | -
HMR_2259No5: (No5) | 0.00010288 prot_Q9NXB9 [extracellular] + pmet_HMR_2259 [cytosol] -> 3-oxononadecanoyl-CoA [cytosol] + CO2 [cytosol] + CoA [cytosol] | several | - | ELOVL2 | -

Genes: ELOVL5, ELOVL1, ELOVL7, ELOVL6, ELOVL2, HSD17B12, HACD3, HIGD2A, HACD1, HACD4, HACD2, TECR